# Cardiolipin Biosynthesis CL(12:0/14:0/i-18:0/i-21:0) (PW191945)

Organism: Homo sapiens
Category: Metabolic

## Description
Cardiolipin (CL) is an important component of the inner mitochondrial membrane where it constitutes about 20% of the total lipid composition. It is essential for the optimal function of numerous enzymes that are involved in mitochondrial energy metabolism (Wikipedia). Cardiolipin biosynthesis occurs mainly in the mitochondria, but there also exists an alternative synthesis route for CDP-diacylglycerol that takes place in the endoplasmic reticulum. This second route may supplement this pathway. All membrane-localized enzymes are coloured dark green in the image. First, dihydroxyacetone phosphate (or glycerone phosphate) from glycolysis is used by the cytosolic enzyme glycerol-3-phosphate dehydrogenase [NAD(+)] to synthesize sn-glycerol 3-phosphate. Second, the mitochondrial outer membrane enzyme glycerol-3-phosphate acyltransferase esterifies an acyl-group to the sn-1 position of sn-glycerol 3-phosphate to form 1-acyl-sn-glycerol 3-phosphate (lysophosphatidic acid or LPA). Third, the enzyme 1-acyl-sn-glycerol-3-phosphate acyltransferase converts LPA into phosphatidic acid (PA or 1,2-diacyl-sn-glycerol 3-phosphate) by esterifying an acyl-group to the sn-2 position of the glycerol backbone. PA is then transferred to the inner mitochondrial membrane to continue cardiolipin synthesis. Fourth, magnesium-dependent phosphatidate cytidylyltransferase catalyzes the conversion of PA into CDP-diacylglycerol. Fifth, CDP-diacylglycerol--glycerol-3-phosphate 3-phosphatidyltransferase synthesizes phosphatidylglycerophosphate (PGP). Sixth, phosphatidylglycerophosphatase and protein-tyrosine phosphatase dephosphorylates PGP to form phosphatidylglycerol (PG). Last, cardiolipin synthase catalyzes the synthesis of cardiolipin by transferring a phosphatidyl group from a second CDP-diacylglycerol to PG. It requires a divalent metal cation cofactor.

## Reactions among these elements
1. Dihydroxyacetone phosphate + NADH => Glycerol 3-phosphate + NAD; enzyme: Glycerol-3-phosphate dehydrogenase [NAD(+)], cytoplasmic (GPD1)
2. Lauroyl-CoA + Glycerol 3-phosphate => Coenzyme A + LysoPA(12:0/0:0); enzyme: Glycerol-3-phosphate acyltransferase (GPAM), glycerol-3-phosphate acyltransferase

## Proteins
Glycerol-3-phosphate dehydrogenase [NAD(+)], cytoplasmic (GPD1, P21695); 1-Acyl-sn-glycerol-3-phosphate acyltransferase epsilon (AGPAT5, Q9NUQ2); Phosphatidate cytidylyltransferase 2 (CDS2, O95674); CDP-diacylglycerol--glycerol-3-phosphate 3-phosphatidyltransferase, mitochondrial (PGS1, Q32NB8); Phosphatidylglycerophosphatase and protein-tyrosine phosphatase 1 (PTPMT1, Q8WUK0); Cardiolipin synthase (CRLS1, Q9UJA2); Glycerol-3-phosphate acyltransferase

## Genes in the diagram
GPAM

## Metabolites
CDP-DG(12:0/14:0); CDP-DG(i-18:0/i-21:0); Coenzyme A; Cytidine monophosphate; Cytidine triphosphate; Dihydroxyacetone phosphate; Glycerol 3-phosphate; Hydrogen Ion; Lauroyl-CoA; LysoPA(12:0/0:0); NAD; NADH; PA(12:0/14:0); PG(16:0/16:0); PGP(12:0/14:0); Phosphate; Pyrophosphate; Tetradecanoyl-CoA ; Water

## References
PMID 16678169, PMID 21173190, PMID 22409430, PMID 16460752